Pathway: Nucleotide metabolism - Wolbachia endosymbiont of Zygogramma bicolorata
KEGG pathway wenz01232
Organism: Wolbachia endosymbiont of Zygogramma bicolorata (Prokaryotes > Bacteria > Alphaproteobacteria > Wolbachia)
Derived from the reference map by orthology, which does not show that the pathway is active here.
Only part of this genome's gene assignments is listed here.
Class: Pathway map

## Adenine ribonucleotide biosynthesis, IMP => ADP,ATP (module M00049, complete in this genome)
Step 1: IMP => N6-(1,2-Dicarboxyethyl)-AMP. Reaction R01135.
Step 2: N6-(1,2-Dicarboxyethyl)-AMP => AMP. N6-(1,2-Dicarboxyethyl)-AMP <=> Fumarate + AMP (R01083, EC 4.3.2.2). Catalysed by adenylosuccinate lyase: purB (WKH12_05135).
Step 3: AMP <=> ADP. Reaction R00127 or R00333.
Step 4: ADP <=> ATP. ATP + NDP <=> ADP + Nucleoside triphosphate (R00331, EC 2.7.4.6). Catalysed by nucleoside-diphosphate kinase: ndk (WKH12_03305).

## Pyrimidine deoxyribonucleotide biosynthesis, UDP => dTTP (module M00938, partly present)
Step 1: UDP <=> dUDP. Reaction R02018.
Step 2: dUDP <=> dUTP. ATP + dUDP <=> ADP + dUTP (R02331, EC 2.7.4.6). Catalysed by nucleoside-diphosphate kinase: ndk.
Step 3: dUTP => dUMP. dUTP + H2O <=> dUMP + Diphosphate (R02100, EC 3.6.1.23). Catalysed by dUTP diphosphatase: dut (WKH12_01130).
Step 4: dUMP => dTMP. 5,10-Methylenetetrahydrofolate + dUMP + NADPH + H+ <=> Tetrahydrofolate + dTMP + NADP+ (R06613, EC 2.1.1.148). Catalysed by thymidylate synthase (FAD): thyX (WKH12_03150).
Step 5: dTMP => dTDP. ATP + dTMP <=> ADP + dTDP (R02094, EC 2.7.4.9). Catalysed by dTMP kinase: tmk (WKH12_04725).
Step 6: dTDP <=> dTTP. ATP + dTDP <=> ADP + dTTP (R02093, EC 2.7.4.6). Catalysed by nucleoside-diphosphate kinase: ndk.

## Deoxyribonucleotide biosynthesis, ADP/GDP/CDP/UDP => dATP/dGTP/dCTP/dUTP (module M00053, partly present)
Step 1: ADP => dADP. Reaction R02017.
Step 2: dADP <=> dATP. ATP + dADP <=> ADP + dATP (R01137, EC 2.7.4.6). Catalysed by nucleoside-diphosphate kinase: ndk.
Step 3: New starting compound: GDP => dGDP. Reaction R02019.
Step 4: dGDP <=> dGTP. ATP + dGDP <=> ADP + dGTP (R01857, EC 2.7.4.6). Catalysed by nucleoside-diphosphate kinase: ndk.
Step 5: New starting compound: CDP => dCDP. Reaction R02024.
Step 6: dCDP <=> dCTP. ATP + dCDP <=> ADP + dCTP (R02326, EC 2.7.4.6). Catalysed by nucleoside-diphosphate kinase: ndk.
Step 7: New starting compound: UDP <=> dUDP. Reaction R02018.
Step 8: dUDP <=> dUTP. Reaction R02331 (ndk), as in step 2 of module M00938.

## Guanine ribonucleotide biosynthesis, IMP => GDP,GTP (module M00050, partly present)
Step 1: IMP => Xanthosine 5'-phosphate. Reaction R01130.
Step 2: Xanthosine 5'-phosphate => GMP. ATP + Xanthosine 5'-phosphate + Ammonia <=> AMP + Diphosphate + GMP (R01230, EC 6.3.5.2). Catalysed by GMP synthase (glutamine-hydrolysing): guaA (WKH12_06615). Alternatively: ATP + Xanthosine 5'-phosphate + L-Glutamine + H2O <=> AMP + Diphosphate + GMP + L-Glutamate (R01231, EC 6.3.5.2). Catalysed by GMP synthase (glutamine-hydrolysing): guaA.
Step 3: GMP <=> GDP. Reaction R00332.
Step 4: GDP <=> GTP. ATP + GDP <=> ADP + GTP (R00330, EC 2.7.4.6). Catalysed by nucleoside-diphosphate kinase: ndk.

## Pyrimidine ribonucleotide biosynthesis, UMP => UDP/UTP,CDP/CTP (module M00052, partly present)
Step 1: UMP <=> UDP. ATP + UMP <=> ADP + UDP (R00158, EC 2.7.4.22). Catalysed by uridylate kinase: pyrH (WKH12_00715).
Step 2: UDP <=> UTP. ATP + UDP <=> ADP + UTP (R00156, EC 2.7.4.6). Catalysed by nucleoside-diphosphate kinase: ndk.
Step 3: UTP => CTP. Reaction R00571 or R00573.
Step 4: CTP <=> CDP. ATP + CDP <=> ADP + CTP (R00570, EC 2.7.4.6). Catalysed by nucleoside-diphosphate kinase: ndk.

## Further reactions
IMP => Inosine. IMP + H2O <=> Inosine + Orthophosphate (R01126, EC 3.1.3.5). Catalysed by 5'/3'-nucleotidase: surE (WKH12_02405).
AMP => Adenosine. AMP + H2O <=> Adenosine + Orthophosphate (R00183, EC 3.1.3.5). Catalysed by 5'/3'-nucleotidase: surE.
GMP => Guanosine. GMP + H2O <=> Guanosine + Orthophosphate (R01227, EC 3.1.3.5). Catalysed by 5'/3'-nucleotidase: surE.
dGMP => Deoxyguanosine. dGMP + H2O <=> Deoxyguanosine + Orthophosphate (R01968, EC 3.1.3.5). Catalysed by 5'/3'-nucleotidase: surE.
UMP => Uridine. UMP + H2O <=> Uridine + Orthophosphate (R00963, EC 3.1.3.5). Catalysed by 5'/3'-nucleotidase: surE.
CMP => Cytidine. CMP + H2O <=> Cytidine + Orthophosphate (R00511, EC 3.1.3.5). Catalysed by 5'/3'-nucleotidase: surE.
dUMP => dUDP. ATP + dUMP <=> ADP + dUDP (R02098, EC 2.7.4.9). Catalysed by dTMP kinase: tmk.
dUMP => Deoxyuridine. dUMP + H2O <=> Deoxyuridine + Orthophosphate (R02102, EC 3.1.3.5). Catalysed by 5'/3'-nucleotidase: surE.
dCMP => Deoxycytidine. dCMP + H2O <=> Deoxycytidine + Orthophosphate (R01664, EC 3.1.3.5). Catalysed by 5'/3'-nucleotidase: surE.
dCTP => dUTP. dCTP + H2O <=> dUTP + Ammonia (R02325, EC 3.5.4.13). Catalysed by dCTP deaminase: dcd (WKH12_00100).
dTMP => Thymidine. dTMP + H2O <=> Thymidine + Orthophosphate (R01569, EC 3.1.3.5). Catalysed by 5'/3'-nucleotidase: surE.
Xanthosine 5'-phosphate => Xanthosine. Xanthosine 5'-phosphate + H2O <=> Xanthosine + Orthophosphate (R02719, EC 3.1.3.5). Catalysed by 5'/3'-nucleotidase: surE.
dIDP <=> dITP. ATP + dIDP <=> ADP + dITP (R03530, EC 2.7.4.6). Catalysed by nucleoside-diphosphate kinase: ndk.
2'-Deoxyinosine 5'-phosphate => Deoxyinosine. 2'-Deoxyinosine 5'-phosphate + H2O <=> Deoxyinosine + Orthophosphate (R12958, EC 3.1.3.5). Catalysed by 5'/3'-nucleotidase: surE.
IDP <=> ITP. ATP + IDP <=> ADP + ITP (R00722, EC 2.7.4.6). Catalysed by nucleoside-diphosphate kinase: ndk.
dAMP => Deoxyadenosine. dAMP + H2O <=> Deoxyadenosine + Orthophosphate (R02088, EC 3.1.3.5). Catalysed by 5'/3'-nucleotidase: surE.

## Modules complete in this genome
Adenine ribonucleotide biosynthesis, IMP => ADP,ATP (M00049)
